One subsystem of modelSCE_hLF (edkerk/pcSecYeastSpecies), a genome-scale metabolic model of Saccharomyces cerevisiae S288C: 9745 reactions and 290 genes (part 23 of 43).
The model file names no subsystems; reactions are grouped by the subsystem or pathway that their identifiers have in BiGG, VMH, KEGG or MetaCyc, so a group may be only a fragment of its pathway.

- YGR154C_peptide [cytoplasm] => YGR154C_peptide [peroxisome]. Importing YGR154C into p, no gene assigned.
- YGR154C_subunit [peroxisome] => YGR154C_subunit [cytoplasm]. export YGR154C subunit from p, no gene assigned.
- 22 H2O [cytoplasm] + 22 ATP [cytoplasm] + YGR157W_translocate_3 [cytoplasm] => 22 H+ [cytoplasm] + 22 phosphate [cytoplasm] + 22 ADP [cytoplasm] + YGR157W [endoplasmic reticulum]. YGR157W_Post_translation_PSTA_sec_BIP_NEFS_complex, no gene assigned.
- 8 Ubiquitin_for_Transfer [cytoplasm] + YGR157W_misf_G5 [endoplasmic reticulum] => 8 Ubiquitin [cytoplasm] + YGR157W_misf_G6 [cytoplasm]. YGR157W_Survaliancecplx formation of misfoled protein_Yos9p_Hrd1p_Hrd3p, no gene assigned.
- YGR157W_COP_coated [endoplasmic reticulum] => YGR157W_COP_coated [cytoplasm]. YGR157W_COPII_common_ERGLA_Sec12p_Sar1p_Sec23p_Sec24p_Erv29p COPII formation, no gene assigned.
- H2O [cytoplasm] + GTP [cytoplasm] + YGR157W_COP_coated [cytoplasm] => H+ [cytoplasm] + phosphate [cytoplasm] + GDP [cytoplasm] + YGR157W [Golgi]. YGR157W_COPII_common_ERGLA_Ypt1p_Uso1p_bug1p_Bet3p_Bet5p_Trs20p_Trs23p_Trs31p_Trs33p COPII fusion, no gene assigned.
- H2O [cytoplasm] + GTP [cytoplasm] + YGR157W_mature [Golgi] => H+ [cytoplasm] + phosphate [cytoplasm] + GDP [cytoplasm] + YGR157W_folding [cell envelope]. YGR157W mature LDSV Arf1p Sec3p Sec5p Sec6p Sec8p Sec10p Sec15p Exo70p Exo84p Sec4p Chc1p Clc1p, no gene assigned.
- YGR157W_folding [cell envelope] => r_2488_1_complex [cytoplasm]. r_2488_1_complex_formation, no gene assigned.
- YGR157W_folding [cell envelope] => r_2489_1_complex [cytoplasm]. r_2489_1_complex_formation, no gene assigned.
- YGR157W_folding [cell envelope] => r_2490_1_complex [cytoplasm]. r_2490_1_complex_formation, no gene assigned.
- YGR157W_folding [cell envelope] => r_2491_1_complex [cytoplasm]. r_2491_1_complex_formation, no gene assigned.
- YGR157W_folding [cell envelope] => r_2492_1_complex [cytoplasm]. r_2492_1_complex_formation, no gene assigned.
- YGR157W_folding [cell envelope] => r_2493_1_complex [cytoplasm]. r_2493_1_complex_formation, no gene assigned.
- YGR157W_folding [cell envelope] => r_2494_1_complex [cytoplasm]. r_2494_1_complex_formation, no gene assigned.
- YGR157W_folding [cell envelope] => r_2495_1_complex [cytoplasm]. r_2495_1_complex_formation, no gene assigned.
- 28 H2O [cytoplasm] + 28 ATP [cytoplasm] + YGR170W_translocate_3 [cytoplasm] => 28 H+ [cytoplasm] + 28 phosphate [cytoplasm] + 28 ADP [cytoplasm] + YGR170W [endoplasmic reticulum]. YGR170W_Post_translation_PSTA_sec_BIP_NEFS_complex, no gene assigned.
- 8 Ubiquitin_for_Transfer [cytoplasm] + YGR170W_misf_G5 [endoplasmic reticulum] => 8 Ubiquitin [cytoplasm] + YGR170W_misf_G6 [cytoplasm]. YGR170W_Survaliancecplx formation of misfoled protein_Yos9p_Hrd1p_Hrd3p, no gene assigned.
- YGR170W_COP_coated [endoplasmic reticulum] => YGR170W_COP_coated [cytoplasm]. YGR170W_COPII_common_ERGLA_Sec12p_Sar1p_Sec23p_Sec24p_Erv29p COPII formation, no gene assigned.
- H2O [cytoplasm] + GTP [cytoplasm] + YGR170W_COP_coated [cytoplasm] => H+ [cytoplasm] + phosphate [cytoplasm] + GDP [cytoplasm] + YGR170W [Golgi]. YGR170W_COPII_common_ERGLA_Ypt1p_Uso1p_bug1p_Bet3p_Bet5p_Trs20p_Trs23p_Trs31p_Trs33p COPII fusion, no gene assigned.
- YGR171C_peptide [cytoplasm] => YGR171C_peptide [mitochondrion]. Importing YGR171C into m, no gene assigned.
- YGR171C_subunit [mitochondrion] => YGR171C_subunit [cytoplasm]. export YGR171C subunit from m, no gene assigned.
- 12 H2O [cytoplasm] + 12 ATP [cytoplasm] + YGR175C_translocate_3 [cytoplasm] => 12 H+ [cytoplasm] + 12 phosphate [cytoplasm] + 12 ADP [cytoplasm] + YGR175C [endoplasmic reticulum]. YGR175C_Post_translation_PSTA_sec_BIP_NEFS_complex, no gene assigned.
- 8 Ubiquitin_for_Transfer [cytoplasm] + YGR175C_misf_G5 [endoplasmic reticulum] => 8 Ubiquitin [cytoplasm] + YGR175C_misf_G6 [cytoplasm]. YGR175C_ERADM_sec_Sbh1p_Sss1p_Ssh1p_Cdc48p_Ubx2p_Ufd1p_Npl4p_complex, no gene assigned.
- YGR175C_COP_coated [endoplasmic reticulum] => YGR175C_COP_coated [cytoplasm]. YGR175C_COPII_common_ERGLA_Sec12p_Sar1p_Sec23p_Sec24p_Erv29p COPII formation, no gene assigned.
- H2O [cytoplasm] + GTP [cytoplasm] + YGR175C_COP_coated [cytoplasm] => H+ [cytoplasm] + phosphate [cytoplasm] + GDP [cytoplasm] + YGR175C [Golgi]. YGR175C_COPII_common_ERGLA_Ypt1p_Uso1p_bug1p_Bet3p_Bet5p_Trs20p_Trs23p_Trs31p_Trs33p COPII fusion, no gene assigned.
- 2 H2O [cytoplasm] + 2 GTP [cytoplasm] + YGR175C_mature [Golgi] => 2 H+ [cytoplasm] + 2 phosphate [cytoplasm] + 2 GDP [cytoplasm] + YGR175C_mature_COPI_G1 [cytoplasm]. YGR175C mature GLER COPI formation Arf1p Gea1p Gea2p Rer1p Erd2p Cop1p Sec26p Sec27p Sec21p Ret2p Sec28p Ret3p, no gene assigned.
- YGR175C_mature_COPI_G1 [cytoplasm] => YGR175C_mature [endoplasmic reticulum]. YGR175C mature GLER COPI uncoating and fission Rer1p Ret2p Cop1p Sec27p Sec21p Bet1p, no gene assigned.
- YGR180C_peptide [cytoplasm] => YGR180C_peptide [nucleus]. Importing YGR180C into n, no gene assigned.
- YGR180C_subunit [nucleus] => YGR180C_subunit [cytoplasm]. export YGR180C subunit from n, no gene assigned.
- YGR183C_peptide [cytoplasm] => YGR183C_peptide [mitochondrion]. Importing YGR183C into m, no gene assigned.
- YGR183C_subunit [mitochondrion] => YGR183C_subunit [cytoplasm]. export YGR183C subunit from m, no gene assigned.
- 15 H2O [cytoplasm] + 15 ATP [cytoplasm] + YGR191W_translocate_3 [cytoplasm] => 15 H+ [cytoplasm] + 15 phosphate [cytoplasm] + 15 ADP [cytoplasm] + YGR191W [endoplasmic reticulum]. YGR191W_Post_translation_PSTA_sec_BIP_NEFS_complex, no gene assigned.
- 8 Ubiquitin_for_Transfer [cytoplasm] + YGR191W_misf_G5 [endoplasmic reticulum] => 8 Ubiquitin [cytoplasm] + YGR191W_misf_G6 [cytoplasm]. YGR191W_Survaliancecplx formation of misfoled protein_Yos9p_Hrd1p_Hrd3p, no gene assigned.
- YGR191W_COP_coated [endoplasmic reticulum] => YGR191W_COP_coated [cytoplasm]. YGR191W_COPII_common_ERGLA_Sec12p_Sar1p_Sec23p_Sec24p_Erv29p COPII formation, no gene assigned.
- H2O [cytoplasm] + GTP [cytoplasm] + YGR191W_COP_coated [cytoplasm] => H+ [cytoplasm] + phosphate [cytoplasm] + GDP [cytoplasm] + YGR191W [Golgi]. YGR191W_COPII_common_ERGLA_Ypt1p_Uso1p_bug1p_Bet3p_Bet5p_Trs20p_Trs23p_Trs31p_Trs33p COPII fusion, no gene assigned.
- H2O [cytoplasm] + GTP [cytoplasm] + YGR191W_mature [Golgi] => H+ [cytoplasm] + phosphate [cytoplasm] + GDP [cytoplasm] + YGR191W_folding [cell envelope]. YGR191W mature LDSV Arf1p Sec3p Sec5p Sec6p Sec8p Sec10p Sec15p Exo70p Exo84p Sec4p Chc1p Clc1p, no gene assigned.
- YGR191W_folding [cell envelope] => r_1201_2_fwd_complex [cytoplasm]. r_1201_2_fwd_complex_formation, no gene assigned.
- YGR191W_folding [cell envelope] => r_1201_2_rvs_complex [cytoplasm]. r_1201_2_rvs_complex_formation, no gene assigned.
- YGR191W_folding [cell envelope] => r_4590_fwd_complex [cytoplasm]. r_4590_fwd_complex_formation, no gene assigned.
- YGR191W_folding [cell envelope] => r_4590_rvs_complex [cytoplasm]. r_4590_rvs_complex_formation, no gene assigned.
- YGR191W_folding [cell envelope] => r_4592_1_fwd_complex [cytoplasm]. r_4592_1_fwd_complex_formation, no gene assigned.
- YGR191W_folding [cell envelope] => r_4592_1_rvs_complex [cytoplasm]. r_4592_1_rvs_complex_formation, no gene assigned.
- YGR193C_peptide [cytoplasm] => YGR193C_peptide [mitochondrion]. Importing YGR193C into m, no gene assigned.
- YGR193C_subunit [mitochondrion] => YGR193C_subunit [cytoplasm]. export YGR193C subunit from m, no gene assigned.
- YGR208W_peptide [cytoplasm] => YGR208W_peptide [nucleus]. Importing YGR208W into n, no gene assigned.
- YGR208W_subunit [nucleus] => YGR208W_subunit [cytoplasm]. export YGR208W subunit from n, no gene assigned.
- 3 H2O [cytoplasm] + 3 ATP [cytoplasm] + YGR209C_translocate_3 [cytoplasm] => 3 H+ [cytoplasm] + 3 phosphate [cytoplasm] + 3 ADP [cytoplasm] + YGR209C [endoplasmic reticulum]. YGR209C_Post_translation_PSTA_sec_BIP_NEFS_complex, no gene assigned.
- 8 Ubiquitin_for_Transfer [cytoplasm] + YGR209C_DSB_misf_G5 [endoplasmic reticulum] => 8 Ubiquitin [cytoplasm] + YGR209C_DSB_misf_G6 [cytoplasm]. YGR209C_DSB_Survaliancecplx formation of misfoled protein_Yos9p_Hrd1p_Hrd3p, no gene assigned.
- YGR209C_DSB_COP_coated [endoplasmic reticulum] => YGR209C_DSB_COP_coated [cytoplasm]. YGR209C_DSB_COPII_common_ERGLA_Sec12p_Sar1p_Sec23p_Sec24p_Erv29p COPII formation, no gene assigned.
- H2O [cytoplasm] + GTP [cytoplasm] + YGR209C_DSB_COP_coated [cytoplasm] => H+ [cytoplasm] + phosphate [cytoplasm] + GDP [cytoplasm] + YGR209C_DSB [Golgi]. YGR209C_DSB_COPII_common_ERGLA_Ypt1p_Uso1p_bug1p_Bet3p_Bet5p_Trs20p_Trs23p_Trs31p_Trs33p COPII fusion, no gene assigned.
- YGR209C_DSB_mature [Golgi] => YGR209C_folding [Golgi membrane]. YGR209C DSB mature transportFromGolgiToOthercompartment, no gene assigned.
- 2 YGR209C_folding [Golgi membrane] + 2 YLR109W_folding [cytoplasm] => r_0552_1_complex [cytoplasm]. r_0552_1_complex_formation, no gene assigned.
- 2 YGR209C_folding [Golgi membrane] + 2 YPR167C_folding [cytoplasm] => r_0883_1_complex [cytoplasm]. r_0883_1_complex_formation, no gene assigned.
- 2 YGR209C_folding [Golgi membrane] => r_0970_complex [cytoplasm]. r_0970_complex_formation, no gene assigned.
- 2 YGR209C_folding [Golgi membrane] => r_0971_complex [cytoplasm]. r_0971_complex_formation, no gene assigned.
- 2 YGR209C_folding [Golgi membrane] => r_0972_complex [cytoplasm]. r_0972_complex_formation, no gene assigned.
- 2 YGR209C_folding [Golgi membrane] => r_0973_complex [cytoplasm]. r_0973_complex_formation, no gene assigned.
- 2 YGR209C_folding [Golgi membrane] + YIL010W_folding [nucleus] => r_1037_1_complex [cytoplasm]. r_1037_1_complex_formation, no gene assigned.
- YGR216C_translocate_2 [cytoplasm] => YGR216C [endoplasmic reticulum]. YGR216C_Post_translation_PSTB_sec_Get1_Get2_complex, no gene assigned.
- YGR216C_GPI_G1 [endoplasmic reticulum] => palmitate [endoplasmic reticulum membrane] + YGR216C_GPI_G2 [endoplasmic reticulum]. YGR216C_GPI_removes the acyl chain from the inositol_Bst1p, no gene assigned.
- 8 Ubiquitin_for_Transfer [cytoplasm] + YGR216C_GPI_G6_misf_G5 [endoplasmic reticulum] => 8 Ubiquitin [cytoplasm] + YGR216C_GPI_G6_misf_G6 [cytoplasm]. YGR216C_GPI_G6_Survaliancecplx formation of misfoled protein_Yos9p_Hrd1p_Hrd3p, no gene assigned.
- YGR216C_GPI_G6_GPI_G1_COP [endoplasmic reticulum] => YGR216C_GPI_G6_GPI_G2_COP [cytoplasm]. YGR216C_GPI_G6_COPII_GPI_ERGLB_Sec13p_Sec31p_Sec16p_Sed4p_Sec5p_Sec17p COPII formation, no gene assigned.
- H2O [cytoplasm] + GTP [cytoplasm] + YGR216C_GPI_G6_GPI_G2_COP [cytoplasm] => H+ [cytoplasm] + phosphate [cytoplasm] + GDP [cytoplasm] + YGR216C_GPI_G6 [Golgi]. YGR216C_GPI_G6_COPII_GPI_ERGLB_Ypt1p_Uso1p_bug1p_Bet3p_Bet5p_Trs20p_Trs23p_Trs31p_Trs33p COPII fusion, no gene assigned.
- YGR216C_GPI_G6_mature [Golgi] => YGR216C_folding [cytoplasm]. YGR216C GPI G6 mature transportFromGolgiToOthercompartment, no gene assigned.
- 13 H2O [cytoplasm] + 13 ATP [cytoplasm] + YGR227W_translocate_3 [cytoplasm] => 13 H+ [cytoplasm] + 13 phosphate [cytoplasm] + 13 ADP [cytoplasm] + YGR227W [endoplasmic reticulum]. YGR227W_Post_translation_PSTA_sec_BIP_NEFS_complex, no gene assigned.
- 8 Ubiquitin_for_Transfer [cytoplasm] + YGR227W_M9_misf_G5 [endoplasmic reticulum] => 8 Ubiquitin [cytoplasm] + YGR227W_M9_misf_G6 [cytoplasm]. YGR227W M9 ERADM sec Sbh1p Sss1p Ssh1p Cdc48p Ubx2p Ufd1p Npl4p complex, no gene assigned.
- YGR227W_M9_misf_G6 [cytoplasm] => 6 N-acetyl-alpha-D-glucosamine 1-phosphate [cytoplasm] + 21 D-mannose [endoplasmic reticulum] + YGR227W_misfolding [cytoplasm]. YGR227W M9 ERAD sec Dsk2p Rad23p Png1p Uba1p complex, no gene assigned.
- YGR227W_M8_COP_coated [endoplasmic reticulum] => YGR227W_M8_COP_coated [cytoplasm]. YGR227W_M8_COPII_common_ERGLA_Sec12p_Sar1p_Sec23p_Sec24p_Erv29p COPII formation, no gene assigned.
- H2O [cytoplasm] + GTP [cytoplasm] + YGR227W_M8_COP_coated [cytoplasm] => H+ [cytoplasm] + phosphate [cytoplasm] + GDP [cytoplasm] + YGR227W_M8 [Golgi]. YGR227W_M8_COPII_common_ERGLA_Ypt1p_Uso1p_bug1p_Bet3p_Bet5p_Trs20p_Trs23p_Trs31p_Trs33p COPII fusion, no gene assigned.
- 2 H2O [cytoplasm] + 2 GTP [cytoplasm] + YGR227W_M8_GNG_G4_mature [Golgi] => 2 H+ [cytoplasm] + 2 phosphate [cytoplasm] + 2 GDP [cytoplasm] + YGR227W_M8_GNG_G4_mature_COPI_G1 [cytoplasm]. YGR227W M8 GNG G4 mature GLER COPI formation Arf1p Gea1p Gea2p Rer1p Erd2p Cop1p Sec26p Sec27p Sec21p Ret2p Sec28p Ret3p, no gene assigned.
- YGR227W_M8_GNG_G4_mature_COPI_G1 [cytoplasm] => YGR227W_mature [endoplasmic reticulum]. YGR227W M8 GNG G4 mature GLER COPI uncoating and fission Rer1p Ret2p Cop1p Sec27p Sec21p Bet1p, no gene assigned.
- YGR227W_mature [endoplasmic reticulum] => YGR227W_folding [endoplasmic reticulum membrane]. YGR227W_M8_GNG_G4_mature_GLER3_final demand, no gene assigned.
- YGR227W_folding [endoplasmic reticulum membrane] => r_4253_fwd_complex [cytoplasm]. r_4253_fwd_complex_formation, no gene assigned.
- YGR227W_folding [endoplasmic reticulum membrane] => r_4253_rvs_complex [cytoplasm]. r_4253_rvs_complex_formation, no gene assigned.
- YGR227W_folding [endoplasmic reticulum membrane] => r_4690_complex [cytoplasm]. r_4690_complex_formation, no gene assigned.
- YGR243W_peptide [cytoplasm] => YGR243W_peptide [mitochondrion]. Importing YGR243W into m, no gene assigned.
- YGR243W_subunit [mitochondrion] => YGR243W_subunit [cytoplasm]. export YGR243W subunit from m, no gene assigned.
- YGR244C_peptide [cytoplasm] => YGR244C_peptide [mitochondrion]. Importing YGR244C into m, no gene assigned.
- YGR244C_subunit [mitochondrion] => YGR244C_subunit [cytoplasm]. export YGR244C subunit from m, no gene assigned.
- 6 H2O [cytoplasm] + 6 ATP [cytoplasm] + YGR247W_translocate_3 [cytoplasm] => 6 H+ [cytoplasm] + 6 phosphate [cytoplasm] + 6 ADP [cytoplasm] + YGR247W [endoplasmic reticulum]. YGR247W_Post_translation_PSTA_sec_BIP_NEFS_complex, no gene assigned.
- 8 Ubiquitin_for_Transfer [cytoplasm] + YGR247W_misf_G5 [endoplasmic reticulum] => 8 Ubiquitin [cytoplasm] + YGR247W_misf_G6 [cytoplasm]. YGR247W_Survaliancecplx formation of misfoled protein_Yos9p_Hrd1p_Hrd3p, no gene assigned.
- YGR247W_COP_coated [endoplasmic reticulum] => YGR247W_COP_coated [cytoplasm]. YGR247W_COPII_common_ERGLA_Sec12p_Sar1p_Sec23p_Sec24p_Erv29p COPII formation, no gene assigned.
- H2O [cytoplasm] + GTP [cytoplasm] + YGR247W_COP_coated [cytoplasm] => H+ [cytoplasm] + phosphate [cytoplasm] + GDP [cytoplasm] + YGR247W [Golgi]. YGR247W_COPII_common_ERGLA_Ypt1p_Uso1p_bug1p_Bet3p_Bet5p_Trs20p_Trs23p_Trs31p_Trs33p COPII fusion, no gene assigned.
- YGR255C_peptide [cytoplasm] => YGR255C_peptide [mitochondrion]. Importing YGR255C into m, no gene assigned.
- YGR255C_subunit [mitochondrion] => YGR255C_subunit [cytoplasm]. export YGR255C subunit from m, no gene assigned.
- 13 H2O [cytoplasm] + 13 ATP [cytoplasm] + YGR260W_translocate_3 [cytoplasm] => 13 H+ [cytoplasm] + 13 phosphate [cytoplasm] + 13 ADP [cytoplasm] + YGR260W [endoplasmic reticulum]. YGR260W_Post_translation_PSTA_sec_BIP_NEFS_complex, no gene assigned.
- 8 Ubiquitin_for_Transfer [cytoplasm] + YGR260W_misf_G5 [endoplasmic reticulum] => 8 Ubiquitin [cytoplasm] + YGR260W_misf_G6 [cytoplasm]. YGR260W_Survaliancecplx formation of misfoled protein_Yos9p_Hrd1p_Hrd3p, no gene assigned.
- YGR260W_COP_coated [endoplasmic reticulum] => YGR260W_COP_coated [cytoplasm]. YGR260W_COPII_common_ERGLA_Sec12p_Sar1p_Sec23p_Sec24p_Erv29p COPII formation, no gene assigned.
- H2O [cytoplasm] + GTP [cytoplasm] + YGR260W_COP_coated [cytoplasm] => H+ [cytoplasm] + phosphate [cytoplasm] + GDP [cytoplasm] + YGR260W [Golgi]. YGR260W_COPII_common_ERGLA_Ypt1p_Uso1p_bug1p_Bet3p_Bet5p_Trs20p_Trs23p_Trs31p_Trs33p COPII fusion, no gene assigned.
- H2O [cytoplasm] + GTP [cytoplasm] + YGR260W_mature [Golgi] => H+ [cytoplasm] + phosphate [cytoplasm] + GDP [cytoplasm] + YGR260W_folding [cell envelope]. YGR260W mature LDSV Arf1p Sec3p Sec5p Sec6p Sec8p Sec10p Sec15p Exo70p Exo84p Sec4p Chc1p Clc1p, no gene assigned.
- YGR260W_folding [cell envelope] => r_1235_fwd_complex [cytoplasm]. r_1235_fwd_complex_formation, no gene assigned.
- YGR260W_folding [cell envelope] => r_1235_rvs_complex [cytoplasm]. r_1235_rvs_complex_formation, no gene assigned.
- YGR267C_peptide [cytoplasm] => YGR267C_peptide [nucleus]. Importing YGR267C into n, no gene assigned.
- YGR267C_subunit [nucleus] => YGR267C_subunit [cytoplasm]. export YGR267C subunit from n, no gene assigned.
- H2O [cytoplasm] + YGR282C_translocate_3 [cytoplasm] => YGR282C [endoplasmic reticulum] + YGR282C_sp [endoplasmic reticulum]. YGR282C Signal peptidase, no gene assigned.
- YGR282C_sp [endoplasmic reticulum] => YGR282C_sp [cytoplasm]. YGR282C_export sp to cytosol, no gene assigned.
- 8 Ubiquitin_for_Transfer [cytoplasm] + YGR282C_M9_misf_G5 [endoplasmic reticulum] => 8 Ubiquitin [cytoplasm] + YGR282C_M9_misf_G6 [cytoplasm]. YGR282C_M9_Survaliancecplx formation of misfoled protein_Yos9p_Hrd1p_Hrd3p, no gene assigned.
- YGR282C_M9_misf_G6 [cytoplasm] => 4 N-acetyl-alpha-D-glucosamine 1-phosphate [cytoplasm] + 14 D-mannose [endoplasmic reticulum] + YGR282C_misfolding [cytoplasm]. YGR282C M9 ERAD sec Dsk2p Rad23p Png1p Uba1p complex, no gene assigned.
- YGR282C_M8_COP_coated [endoplasmic reticulum] => YGR282C_M8_COP_coated [cytoplasm]. YGR282C_M8_COPII_common_ERGLA_Sec12p_Sar1p_Sec23p_Sec24p_Erv29p COPII formation, no gene assigned.
- H2O [cytoplasm] + GTP [cytoplasm] + YGR282C_M8_COP_coated [cytoplasm] => H+ [cytoplasm] + phosphate [cytoplasm] + GDP [cytoplasm] + YGR282C_M8 [Golgi]. YGR282C_M8_COPII_common_ERGLA_Ypt1p_Uso1p_bug1p_Bet3p_Bet5p_Trs20p_Trs23p_Trs31p_Trs33p COPII fusion, no gene assigned.
- H2O [cytoplasm] + GTP [cytoplasm] + YGR282C_M8_GNG_G4_mature [Golgi] => H+ [cytoplasm] + phosphate [cytoplasm] + GDP [cytoplasm] + YGR282C_M8_GNG_G4_mature [cell envelope]. YGR282C M8 GNG G4 mature HDSVI Arf1p Pep12p Swa2p Chc1p Clc1p Apl4p Apl2p Apm1p Aps1p, no gene assigned.
- H2O [cytoplasm] + GTP [cytoplasm] + YGR282C_M8_GNG_G4_mature [cell envelope] => H+ [cytoplasm] + phosphate [cytoplasm] + GDP [cytoplasm] + YGR282C_folding [extracellular]. YGR282C M8 GNG G4 mature HDSVII Vps1p Chc1p Clc1p, no gene assigned.
- YGR282C_folding [extracellular] => r_0370_2_complex [cytoplasm]. r_0370_2_complex_formation, no gene assigned.
- YGR286C_peptide [cytoplasm] => YGR286C_peptide [mitochondrion]. Importing YGR286C into m, no gene assigned.
- YGR286C_subunit [mitochondrion] => YGR286C_subunit [cytoplasm]. export YGR286C subunit from m, no gene assigned.
- YGR287C_peptide [cytoplasm] => YGR287C_peptide [mitochondrion]. Importing YGR287C into m, no gene assigned.
- YGR287C_subunit [mitochondrion] => YGR287C_subunit [cytoplasm]. export YGR287C subunit from m, no gene assigned.
- 15 H2O [cytoplasm] + 15 ATP [cytoplasm] + YGR289C_translocate_3 [cytoplasm] => 15 H+ [cytoplasm] + 15 phosphate [cytoplasm] + 15 ADP [cytoplasm] + YGR289C [endoplasmic reticulum]. YGR289C_Post_translation_PSTA_sec_BIP_NEFS_complex, no gene assigned.
- 8 Ubiquitin_for_Transfer [cytoplasm] + YGR289C_M9_misf_G5 [endoplasmic reticulum] => 8 Ubiquitin [cytoplasm] + YGR289C_M9_misf_G6 [cytoplasm]. YGR289C_M9_Survaliancecplx formation of misfoled protein_Yos9p_Hrd1p_Hrd3p, no gene assigned.
- YGR289C_M9_misf_G6 [cytoplasm] => 2 N-acetyl-alpha-D-glucosamine 1-phosphate [cytoplasm] + 7 D-mannose [endoplasmic reticulum] + YGR289C_misfolding [cytoplasm]. YGR289C M9 ERAD sec Dsk2p Rad23p Png1p Uba1p complex, no gene assigned.
- YGR289C_M8_COP_coated [endoplasmic reticulum] => YGR289C_M8_COP_coated [cytoplasm]. YGR289C_M8_COPII_common_ERGLA_Sec12p_Sar1p_Sec23p_Sec24p_Erv29p COPII formation, no gene assigned.
- H2O [cytoplasm] + GTP [cytoplasm] + YGR289C_M8_COP_coated [cytoplasm] => H+ [cytoplasm] + phosphate [cytoplasm] + GDP [cytoplasm] + YGR289C_M8 [Golgi]. YGR289C_M8_COPII_common_ERGLA_Ypt1p_Uso1p_bug1p_Bet3p_Bet5p_Trs20p_Trs23p_Trs31p_Trs33p COPII fusion, no gene assigned.
- H2O [cytoplasm] + GTP [cytoplasm] + YGR289C_M8_GNG_G4_mature [Golgi] => H+ [cytoplasm] + phosphate [cytoplasm] + GDP [cytoplasm] + YGR289C_folding [cell envelope]. YGR289C M8 GNG G4 mature LDSV Arf1p Sec3p Sec5p Sec6p Sec8p Sec10p Sec15p Exo70p Exo84p Sec4p Chc1p Clc1p, no gene assigned.
- YGR289C_folding [cell envelope] => r_1227_3_complex [cytoplasm]. r_1227_3_complex_formation, no gene assigned.
- YGR289C_folding [cell envelope] => r_2079_fwd_complex [cytoplasm]. r_2079_fwd_complex_formation, no gene assigned.
- YGR289C_folding [cell envelope] => r_2079_rvs_complex [cytoplasm]. r_2079_rvs_complex_formation, no gene assigned.
- 15 H2O [cytoplasm] + 15 ATP [cytoplasm] + YGR292W_translocate_3 [cytoplasm] => 15 H+ [cytoplasm] + 15 phosphate [cytoplasm] + 15 ADP [cytoplasm] + YGR292W [endoplasmic reticulum]. YGR292W_Post_translation_PSTA_sec_BIP_NEFS_complex, no gene assigned.
- 8 Ubiquitin_for_Transfer [cytoplasm] + YGR292W_misf_G5 [endoplasmic reticulum] => 8 Ubiquitin [cytoplasm] + YGR292W_misf_G6 [cytoplasm]. YGR292W_Survaliancecplx formation of misfoled protein_Yos9p_Hrd1p_Hrd3p, no gene assigned.
- YGR292W_COP_coated [endoplasmic reticulum] => YGR292W_COP_coated [cytoplasm]. YGR292W_COPII_common_ERGLA_Sec12p_Sar1p_Sec23p_Sec24p_Erv29p COPII formation, no gene assigned.
- H2O [cytoplasm] + GTP [cytoplasm] + YGR292W_COP_coated [cytoplasm] => H+ [cytoplasm] + phosphate [cytoplasm] + GDP [cytoplasm] + YGR292W [Golgi]. YGR292W_COPII_common_ERGLA_Ypt1p_Uso1p_bug1p_Bet3p_Bet5p_Trs20p_Trs23p_Trs31p_Trs33p COPII fusion, no gene assigned.
- H2O [cytoplasm] + GTP [cytoplasm] + YGR292W_mature [Golgi] => H+ [cytoplasm] + phosphate [cytoplasm] + GDP [cytoplasm] + YGR292W_folding [cell envelope]. YGR292W mature LDSV Arf1p Sec3p Sec5p Sec6p Sec8p Sec10p Sec15p Exo70p Exo84p Sec4p Chc1p Clc1p, no gene assigned.
- YGR292W_folding [cell envelope] => r_0198_3_complex [cytoplasm]. r_0198_3_complex_formation, no gene assigned.
- 10 H2O [cytoplasm] + 10 ATP [cytoplasm] + YHL003C_translocate_3 [cytoplasm] => 10 H+ [cytoplasm] + 10 phosphate [cytoplasm] + 10 ADP [cytoplasm] + YHL003C [endoplasmic reticulum]. YHL003C_Post_translation_PSTA_sec_BIP_NEFS_complex, no gene assigned.
- 8 Ubiquitin_for_Transfer [cytoplasm] + YHL003C_M9_misf_G5 [endoplasmic reticulum] => 8 Ubiquitin [cytoplasm] + YHL003C_M9_misf_G6 [cytoplasm]. YHL003C M9 ERADM sec Sbh1p Sss1p Ssh1p Cdc48p Ubx2p Ufd1p Npl4p complex, no gene assigned.
- YHL003C_M9_misf_G6 [cytoplasm] => 2 N-acetyl-alpha-D-glucosamine 1-phosphate [cytoplasm] + 7 D-mannose [endoplasmic reticulum] + YHL003C_misfolding [cytoplasm]. YHL003C M9 ERAD sec Dsk2p Rad23p Png1p Uba1p complex, no gene assigned.
- YHL003C_M8_COP_coated [endoplasmic reticulum] => YHL003C_M8_COP_coated [cytoplasm]. YHL003C_M8_COPII_common_ERGLA_Sec12p_Sar1p_Sec23p_Sec24p_Erv29p COPII formation, no gene assigned.
- H2O [cytoplasm] + GTP [cytoplasm] + YHL003C_M8_COP_coated [cytoplasm] => H+ [cytoplasm] + phosphate [cytoplasm] + GDP [cytoplasm] + YHL003C_M8 [Golgi]. YHL003C_M8_COPII_common_ERGLA_Ypt1p_Uso1p_bug1p_Bet3p_Bet5p_Trs20p_Trs23p_Trs31p_Trs33p COPII fusion, no gene assigned.
- 2 H2O [cytoplasm] + 2 GTP [cytoplasm] + YHL003C_M8_GNG_G4_mature [Golgi] => 2 H+ [cytoplasm] + 2 phosphate [cytoplasm] + 2 GDP [cytoplasm] + YHL003C_M8_GNG_G4_mature_COPI_G1 [cytoplasm]. YHL003C M8 GNG G4 mature GLER COPI formation Arf1p Gea1p Gea2p Rer1p Erd2p Cop1p Sec26p Sec27p Sec21p Ret2p Sec28p Ret3p, no gene assigned.
- YHL003C_M8_GNG_G4_mature_COPI_G1 [cytoplasm] => YHL003C_mature [endoplasmic reticulum]. YHL003C M8 GNG G4 mature GLER COPI uncoating and fission Rer1p Ret2p Cop1p Sec27p Sec21p Bet1p, no gene assigned.
- YHL003C_mature [endoplasmic reticulum] => YHL003C_folding [endoplasmic reticulum membrane]. YHL003C_M8_GNG_G4_mature_GLER3_final demand, no gene assigned.
- YHL003C_folding [endoplasmic reticulum membrane] + YMR298W_folding [endoplasmic reticulum membrane] => r_0263_1_complex [cytoplasm]. r_0263_1_complex_formation, no gene assigned.
- YHL003C_folding [endoplasmic reticulum membrane] + YMR298W_folding [endoplasmic reticulum membrane] => r_0264_1_complex [cytoplasm]. r_0264_1_complex_formation, no gene assigned.
- YHL003C_folding [endoplasmic reticulum membrane] + YMR298W_folding [endoplasmic reticulum membrane] => r_0265_1_complex [cytoplasm]. r_0265_1_complex_formation, no gene assigned.
- YHL003C_folding [endoplasmic reticulum membrane] + YMR298W_folding [endoplasmic reticulum membrane] => r_0266_1_complex [cytoplasm]. r_0266_1_complex_formation, no gene assigned.
- H2O [cytoplasm] + YHL016C_translocate_3 [cytoplasm] => YHL016C [endoplasmic reticulum] + YHL016C_sp [endoplasmic reticulum]. YHL016C Signal peptidase, no gene assigned.
- YHL016C_sp [endoplasmic reticulum] => YHL016C_sp [cytoplasm]. YHL016C_export sp to cytosol, no gene assigned.
- 8 Ubiquitin_for_Transfer [cytoplasm] + YHL016C_misf_G5 [endoplasmic reticulum] => 8 Ubiquitin [cytoplasm] + YHL016C_misf_G6 [cytoplasm]. YHL016C_Survaliancecplx formation of misfoled protein_Yos9p_Hrd1p_Hrd3p, no gene assigned.
- YHL016C_COP_coated [endoplasmic reticulum] => YHL016C_COP_coated [cytoplasm]. YHL016C_COPII_common_ERGLA_Sec12p_Sar1p_Sec23p_Sec24p_Erv29p COPII formation, no gene assigned.
- H2O [cytoplasm] + GTP [cytoplasm] + YHL016C_COP_coated [cytoplasm] => H+ [cytoplasm] + phosphate [cytoplasm] + GDP [cytoplasm] + YHL016C [Golgi]. YHL016C_COPII_common_ERGLA_Ypt1p_Uso1p_bug1p_Bet3p_Bet5p_Trs20p_Trs23p_Trs31p_Trs33p COPII fusion, no gene assigned.
- H2O [cytoplasm] + GTP [cytoplasm] + YHL016C_mature [Golgi] => H+ [cytoplasm] + phosphate [cytoplasm] + GDP [cytoplasm] + YHL016C_folding [cell envelope]. YHL016C mature LDSV Arf1p Sec3p Sec5p Sec6p Sec8p Sec10p Sec15p Exo70p Exo84p Sec4p Chc1p Clc1p, no gene assigned.
- YHL016C_folding [cell envelope] => r_1260_2_fwd_complex [cytoplasm]. r_1260_2_fwd_complex_formation, no gene assigned.
- YHL016C_folding [cell envelope] => r_1260_2_rvs_complex [cytoplasm]. r_1260_2_rvs_complex_formation, no gene assigned.
- YHL016C_folding [cell envelope] => r_1273_fwd_complex [cytoplasm]. r_1273_fwd_complex_formation, no gene assigned.
- YHL016C_folding [cell envelope] => r_1273_rvs_complex [cytoplasm]. r_1273_rvs_complex_formation, no gene assigned.
- YHL018W_peptide [cytoplasm] => YHL018W_peptide [mitochondrion]. Importing YHL018W into m, no gene assigned.
- YHL018W_subunit [mitochondrion] => YHL018W_subunit [cytoplasm]. export YHL018W subunit from m, no gene assigned.
- 14 H2O [cytoplasm] + 14 ATP [cytoplasm] + YHL036W_translocate_3 [cytoplasm] => 14 H+ [cytoplasm] + 14 phosphate [cytoplasm] + 14 ADP [cytoplasm] + YHL036W [endoplasmic reticulum]. YHL036W_Post_translation_PSTA_sec_BIP_NEFS_complex, no gene assigned.
- 8 Ubiquitin_for_Transfer [cytoplasm] + YHL036W_misf_G5 [endoplasmic reticulum] => 8 Ubiquitin [cytoplasm] + YHL036W_misf_G6 [cytoplasm]. YHL036W_Survaliancecplx formation of misfoled protein_Yos9p_Hrd1p_Hrd3p, no gene assigned.
- YHL036W_COP_coated [endoplasmic reticulum] => YHL036W_COP_coated [cytoplasm]. YHL036W_COPII_common_ERGLA_Sec12p_Sar1p_Sec23p_Sec24p_Erv29p COPII formation, no gene assigned.
- H2O [cytoplasm] + GTP [cytoplasm] + YHL036W_COP_coated [cytoplasm] => H+ [cytoplasm] + phosphate [cytoplasm] + GDP [cytoplasm] + YHL036W [Golgi]. YHL036W_COPII_common_ERGLA_Ypt1p_Uso1p_bug1p_Bet3p_Bet5p_Trs20p_Trs23p_Trs31p_Trs33p COPII fusion, no gene assigned.
- H2O [cytoplasm] + GTP [cytoplasm] + YHL036W_mature [Golgi] => H+ [cytoplasm] + phosphate [cytoplasm] + GDP [cytoplasm] + YHL036W_folding [cell envelope]. YHL036W mature LDSV Arf1p Sec3p Sec5p Sec6p Sec8p Sec10p Sec15p Exo70p Exo84p Sec4p Chc1p Clc1p, no gene assigned.
- YHL036W_folding [cell envelope] => r_1214_6_fwd_complex [cytoplasm]. r_1214_6_fwd_complex_formation, no gene assigned.
- YHL036W_folding [cell envelope] => r_1214_6_rvs_complex [cytoplasm]. r_1214_6_rvs_complex_formation, no gene assigned.
- YHR001W_A_peptide [cytoplasm] => YHR001W_A_peptide [mitochondrion]. Importing YHR001W_A into m, no gene assigned.
- YHR001W_A_subunit [mitochondrion] => YHR001W_A_subunit [cytoplasm]. export YHR001W_A subunit from m, no gene assigned.
- YHR002W_peptide [cytoplasm] => YHR002W_peptide [mitochondrion]. Importing YHR002W into m, no gene assigned.
- YHR002W_subunit [mitochondrion] => YHR002W_subunit [cytoplasm]. export YHR002W subunit from m, no gene assigned.
- 13 H2O [cytoplasm] + 13 ATP [cytoplasm] + YHR007C_translocate_3 [cytoplasm] => 13 H+ [cytoplasm] + 13 phosphate [cytoplasm] + 13 ADP [cytoplasm] + YHR007C [endoplasmic reticulum]. YHR007C_Post_translation_PSTA_sec_BIP_NEFS_complex, no gene assigned.
- 8 Ubiquitin_for_Transfer [cytoplasm] + YHR007C_misf_G5 [endoplasmic reticulum] => 8 Ubiquitin [cytoplasm] + YHR007C_misf_G6 [cytoplasm]. YHR007C_Survaliancecplx formation of misfoled protein_Yos9p_Hrd1p_Hrd3p, no gene assigned.
- YHR007C_COP_coated [endoplasmic reticulum] => YHR007C_COP_coated [cytoplasm]. YHR007C_COPII_common_ERGLA_Sec12p_Sar1p_Sec23p_Sec24p_Erv29p COPII formation, no gene assigned.
- H2O [cytoplasm] + GTP [cytoplasm] + YHR007C_COP_coated [cytoplasm] => H+ [cytoplasm] + phosphate [cytoplasm] + GDP [cytoplasm] + YHR007C [Golgi]. YHR007C_COPII_common_ERGLA_Ypt1p_Uso1p_bug1p_Bet3p_Bet5p_Trs20p_Trs23p_Trs31p_Trs33p COPII fusion, no gene assigned.
- H2O [cytoplasm] + GTP [cytoplasm] + YHR007C_mature [Golgi] => H+ [cytoplasm] + phosphate [cytoplasm] + GDP [cytoplasm] + YHR007C_folding [cell envelope]. YHR007C mature LDSV Arf1p Sec3p Sec5p Sec6p Sec8p Sec10p Sec15p Exo70p Exo84p Sec4p Chc1p Clc1p, no gene assigned.
- YHR007C_folding [cell envelope] + YHR042W_folding [cell envelope] => r_0317_complex [cytoplasm]. r_0317_complex_formation, no gene assigned.
- YHR008C_peptide [cytoplasm] => YHR008C_peptide [mitochondrion]. Importing YHR008C into m, no gene assigned.
- YHR008C_subunit [mitochondrion] => YHR008C_subunit [cytoplasm]. export YHR008C subunit from m, no gene assigned.
- YHR011W_peptide [cytoplasm] => YHR011W_peptide [mitochondrion]. Importing YHR011W into m, no gene assigned.
- YHR011W_subunit [mitochondrion] => YHR011W_subunit [cytoplasm]. export YHR011W subunit from m, no gene assigned.
- YHR037W_peptide [cytoplasm] => YHR037W_peptide [mitochondrion]. Importing YHR037W into m, no gene assigned.
- YHR037W_subunit [mitochondrion] => YHR037W_subunit [cytoplasm]. export YHR037W subunit from m, no gene assigned.
- 3 H2O [cytoplasm] + 3 ATP [cytoplasm] + YHR039C_A_translocate_3 [cytoplasm] => 3 H+ [cytoplasm] + 3 phosphate [cytoplasm] + 3 ADP [cytoplasm] + YHR039C_A [endoplasmic reticulum]. YHR039C_A_Post_translation_PSTA_sec_BIP_NEFS_complex, no gene assigned.
- 8 Ubiquitin_for_Transfer [cytoplasm] + YHR039C_A_misf_G5 [endoplasmic reticulum] => 8 Ubiquitin [cytoplasm] + YHR039C_A_misf_G6 [cytoplasm]. YHR039C_A_Survaliancecplx formation of misfoled protein_Yos9p_Hrd1p_Hrd3p, no gene assigned.
- YHR039C_A_COP_coated [endoplasmic reticulum] => YHR039C_A_COP_coated [cytoplasm]. YHR039C_A_COPII_common_ERGLA_Sec12p_Sar1p_Sec23p_Sec24p_Erv29p COPII formation, no gene assigned.
- H2O [cytoplasm] + GTP [cytoplasm] + YHR039C_A_COP_coated [cytoplasm] => H+ [cytoplasm] + phosphate [cytoplasm] + GDP [cytoplasm] + YHR039C_A [Golgi]. YHR039C_A_COPII_common_ERGLA_Ypt1p_Uso1p_bug1p_Bet3p_Bet5p_Trs20p_Trs23p_Trs31p_Trs33p COPII fusion, no gene assigned.
- 4 H2O [cytoplasm] + 4 GTP [cytoplasm] + YHR039C_A_mature [Golgi] => 4 H+ [cytoplasm] + 4 phosphate [cytoplasm] + 4 GDP [cytoplasm] + YHR039C_A_mature_CPY_G1 [vacuole]. YHR039C A mature CPYI Gga1p Gga2p Arf1p Apl4p Apl2p Apm1p Aps1p Chc1p Clc1p Pep12p Vps45p Vps5p Swa2p, no gene assigned.
- H2O [cytoplasm] + ATP [cytoplasm] + YHR039C_A_mature_CPY_G1 [vacuole] => H+ [cytoplasm] + phosphate [cytoplasm] + ADP [cytoplasm] + YHR039C_A_folding [vacuole]. YHR039C A mature CPYII Vps4p Vps27p Apl6p Aps3p Apm3p Apl5p Vam3p, no gene assigned.
- H2O [cytoplasm] + YHR042W_translocate_3 [cytoplasm] => YHR042W [endoplasmic reticulum] + YHR042W_sp [endoplasmic reticulum]. YHR042W Signal peptidase, no gene assigned.
- YHR042W_sp [endoplasmic reticulum] => YHR042W_sp [cytoplasm]. YHR042W_export sp to cytosol, no gene assigned.
- 8 Ubiquitin_for_Transfer [cytoplasm] + YHR042W_misf_G5 [endoplasmic reticulum] => 8 Ubiquitin [cytoplasm] + YHR042W_misf_G6 [cytoplasm]. YHR042W_Survaliancecplx formation of misfoled protein_Yos9p_Hrd1p_Hrd3p, no gene assigned.
- YHR042W_COP_coated [endoplasmic reticulum] => YHR042W_COP_coated [cytoplasm]. YHR042W_COPII_common_ERGLA_Sec12p_Sar1p_Sec23p_Sec24p_Erv29p COPII formation, no gene assigned.
- H2O [cytoplasm] + GTP [cytoplasm] + YHR042W_COP_coated [cytoplasm] => H+ [cytoplasm] + phosphate [cytoplasm] + GDP [cytoplasm] + YHR042W [Golgi]. YHR042W_COPII_common_ERGLA_Ypt1p_Uso1p_bug1p_Bet3p_Bet5p_Trs20p_Trs23p_Trs31p_Trs33p COPII fusion, no gene assigned.
- H2O [cytoplasm] + GTP [cytoplasm] + YHR042W_mature [Golgi] => H+ [cytoplasm] + phosphate [cytoplasm] + GDP [cytoplasm] + YHR042W_folding [cell envelope]. YHR042W mature LDSV Arf1p Sec3p Sec5p Sec6p Sec8p Sec10p Sec15p Exo70p Exo84p Sec4p Chc1p Clc1p, no gene assigned.
- YHR043C_peptide [cytoplasm] => YHR043C_peptide [nucleus]. Importing YHR043C into n, no gene assigned.
- YHR043C_subunit [nucleus] => YHR043C_subunit [cytoplasm]. export YHR043C subunit from n, no gene assigned.
- YHR051W_peptide [cytoplasm] => YHR051W_peptide [mitochondrion]. Importing YHR051W into m, no gene assigned.
- YHR051W_subunit [mitochondrion] => YHR051W_subunit [cytoplasm]. export YHR051W subunit from m, no gene assigned.
- YHR067W_peptide [cytoplasm] => YHR067W_peptide [mitochondrion]. Importing YHR067W into m, no gene assigned.
- YHR067W_subunit [mitochondrion] => YHR067W_subunit [cytoplasm]. export YHR067W subunit from m, no gene assigned.
- 18 H2O [cytoplasm] + 18 ATP [cytoplasm] + YHR072W_translocate_3 [cytoplasm] => 18 H+ [cytoplasm] + 18 phosphate [cytoplasm] + 18 ADP [cytoplasm] + YHR072W [endoplasmic reticulum]. YHR072W_Post_translation_PSTA_sec_BIP_NEFS_complex, no gene assigned.
- 8 Ubiquitin_for_Transfer [cytoplasm] + YHR072W_misf_G5 [endoplasmic reticulum] => 8 Ubiquitin [cytoplasm] + YHR072W_misf_G6 [cytoplasm]. YHR072W_Survaliancecplx formation of misfoled protein_Yos9p_Hrd1p_Hrd3p, no gene assigned.
- YHR072W_COP_coated [endoplasmic reticulum] => YHR072W_COP_coated [cytoplasm]. YHR072W_COPII_common_ERGLA_Sec12p_Sar1p_Sec23p_Sec24p_Erv29p COPII formation, no gene assigned.
- H2O [cytoplasm] + GTP [cytoplasm] + YHR072W_COP_coated [cytoplasm] => H+ [cytoplasm] + phosphate [cytoplasm] + GDP [cytoplasm] + YHR072W [Golgi]. YHR072W_COPII_common_ERGLA_Ypt1p_Uso1p_bug1p_Bet3p_Bet5p_Trs20p_Trs23p_Trs31p_Trs33p COPII fusion, no gene assigned.
- 2 H2O [cytoplasm] + 2 GTP [cytoplasm] + YHR072W_mature [Golgi] => 2 H+ [cytoplasm] + 2 phosphate [cytoplasm] + 2 GDP [cytoplasm] + YHR072W_mature_COPI_G1 [cytoplasm]. YHR072W mature GLER COPI formation Arf1p Gea1p Gea2p Rer1p Erd2p Cop1p Sec26p Sec27p Sec21p Ret2p Sec28p Ret3p, no gene assigned.
- YHR072W_mature_COPI_G1 [cytoplasm] => YHR072W_mature [endoplasmic reticulum]. YHR072W mature GLER COPI uncoating and fission Rer1p Ret2p Cop1p Sec27p Sec21p Bet1p, no gene assigned.
- YHR074W_peptide [cytoplasm] => YHR074W_peptide [nucleus]. Importing YHR074W into n, no gene assigned.
- YHR074W_subunit [nucleus] => YHR074W_subunit [cytoplasm]. export YHR074W subunit from n, no gene assigned.
- H2O [cytoplasm] + YHR079C_translocate_3 [cytoplasm] => YHR079C [endoplasmic reticulum] + YHR079C_sp [endoplasmic reticulum]. YHR079C Signal peptidase, no gene assigned.
- YHR079C_sp [endoplasmic reticulum] => YHR079C_sp [cytoplasm]. YHR079C_export sp to cytosol, no gene assigned.
- 8 Ubiquitin_for_Transfer [cytoplasm] + YHR079C_M9_misf_G5 [endoplasmic reticulum] => 8 Ubiquitin [cytoplasm] + YHR079C_M9_misf_G6 [cytoplasm]. YHR079C M9 ERADM sec Sbh1p Sss1p Ssh1p Cdc48p Ubx2p Ufd1p Npl4p complex, no gene assigned.
- YHR079C_M9_misf_G6 [cytoplasm] => 8 N-acetyl-alpha-D-glucosamine 1-phosphate [cytoplasm] + 28 D-mannose [endoplasmic reticulum] + YHR079C_misfolding [cytoplasm]. YHR079C M9 ERAD sec Dsk2p Rad23p Png1p Uba1p complex, no gene assigned.
- YHR079C_M8_COP_coated [endoplasmic reticulum] => YHR079C_M8_COP_coated [cytoplasm]. YHR079C_M8_COPII_common_ERGLA_Sec12p_Sar1p_Sec23p_Sec24p_Erv29p COPII formation, no gene assigned.
- H2O [cytoplasm] + GTP [cytoplasm] + YHR079C_M8_COP_coated [cytoplasm] => H+ [cytoplasm] + phosphate [cytoplasm] + GDP [cytoplasm] + YHR079C_M8 [Golgi]. YHR079C_M8_COPII_common_ERGLA_Ypt1p_Uso1p_bug1p_Bet3p_Bet5p_Trs20p_Trs23p_Trs31p_Trs33p COPII fusion, no gene assigned.
- 2 H2O [cytoplasm] + 2 GTP [cytoplasm] + YHR079C_M8_GNG_G4_mature [Golgi] => 2 H+ [cytoplasm] + 2 phosphate [cytoplasm] + 2 GDP [cytoplasm] + YHR079C_M8_GNG_G4_mature_COPI_G1 [cytoplasm]. YHR079C M8 GNG G4 mature GLER COPI formation Arf1p Gea1p Gea2p Rer1p Erd2p Cop1p Sec26p Sec27p Sec21p Ret2p Sec28p Ret3p, no gene assigned.
- YHR079C_M8_GNG_G4_mature_COPI_G1 [cytoplasm] => YHR079C_mature [endoplasmic reticulum]. YHR079C M8 GNG G4 mature GLER COPI uncoating and fission Rer1p Ret2p Cop1p Sec27p Sec21p Bet1p, no gene assigned.
- YHR079C_mature [endoplasmic reticulum] => YHR079C_folding [endoplasmic reticulum membrane]. YHR079C_M8_GNG_G4_mature_GLER3_final demand, no gene assigned.
- 2 YCL043C_folding [endoplasmic reticulum] + YML130C_folding [endoplasmic reticulum membrane] + 2 YHR079C_folding [endoplasmic reticulum membrane] => r_4699_complex [cytoplasm]. r_4699_complex_formation, no gene assigned.
- YHR091C_peptide [cytoplasm] => YHR091C_peptide [mitochondrion]. Importing YHR091C into m, no gene assigned.
- YHR091C_subunit [mitochondrion] => YHR091C_subunit [cytoplasm]. export YHR091C subunit from m, no gene assigned.
- 14 H2O [cytoplasm] + 14 ATP [cytoplasm] + YHR092C_translocate_3 [cytoplasm] => 14 H+ [cytoplasm] + 14 phosphate [cytoplasm] + 14 ADP [cytoplasm] + YHR092C [endoplasmic reticulum]. YHR092C_Post_translation_PSTA_sec_BIP_NEFS_complex, no gene assigned.

Subsystem: Transport